Pathway: Fatty acid metabolism - Actinosynnema mirum
KEGG pathway ami01212
Organism: Actinosynnema mirum (Prokaryotes > Bacteria > Actinomycetota > Actinosynnema)
Derived from the reference map by orthology, which does not show that the pathway is active here.
Class: Pathway map

## beta-Oxidation (module M00087, complete in this genome)
Step 1: Palmitoyl-CoA => trans-Hexadec-2-enoyl-CoA. Palmitoyl-CoA + FAD <=> trans-Hexadec-2-enoyl-CoA + FADH2 (R01279, EC 1.3.8.7, 1.3.8.8). Catalysed by acyl-CoA dehydrogenase: Amir_1569, Amir_4696; long-chain-acyl-CoA dehydrogenase: Amir_5666.
Step 2: trans-Hexadec-2-enoyl-CoA <=> (S)-3-Hydroxyhexadecanoyl-CoA. (S)-3-Hydroxyhexadecanoyl-CoA <=> trans-Hexadec-2-enoyl-CoA + H2O (R04738, EC 4.2.1.17). Catalysed by enoyl-CoA hydratase: Amir_6065, Amir_6663; 3-hydroxyacyl-CoA dehydrogenase / enoyl-CoA hydratase / 3-hydroxybutyryl-CoA epimerase: Amir_4372, Amir_5669.
Step 3: (S)-3-Hydroxyhexadecanoyl-CoA <=> 3-Oxopalmitoyl-CoA. (S)-3-Hydroxyhexadecanoyl-CoA + NAD+ <=> 3-Oxopalmitoyl-CoA + NADH + H+ (R04737, EC 1.1.1.35). Catalysed by 3-hydroxyacyl-CoA dehydrogenase / enoyl-CoA hydratase / 3-hydroxybutyryl-CoA epimerase: Amir_4372, Amir_5669.
Step 4: 3-Oxopalmitoyl-CoA <=> Tetradecanoyl-CoA + Acetyl-CoA. Tetradecanoyl-CoA + Acetyl-CoA <=> CoA + 3-Oxopalmitoyl-CoA (R03991, EC 2.3.1.16). Catalysed by acetyl-CoA acyltransferase: Amir_1544.
Step 5: Tetradecanoyl-CoA => trans-Tetradec-2-enoyl-CoA. Tetradecanoyl-CoA + FAD <=> trans-Tetradec-2-enoyl-CoA + FADH2 (R03990, EC 1.3.8.7, 1.3.8.8). Catalysed by acyl-CoA dehydrogenase: Amir_1569, Amir_4696; long-chain-acyl-CoA dehydrogenase: Amir_5666.
Step 6: trans-Tetradec-2-enoyl-CoA <=> (S)-3-Hydroxytetradecanoyl-CoA. (S)-3-Hydroxytetradecanoyl-CoA <=> trans-Tetradec-2-enoyl-CoA + H2O (R04740, EC 4.2.1.17). Catalysed by enoyl-CoA hydratase: Amir_6065, Amir_6663; 3-hydroxyacyl-CoA dehydrogenase / enoyl-CoA hydratase / 3-hydroxybutyryl-CoA epimerase: Amir_4372, Amir_5669.
Step 7: (S)-3-Hydroxytetradecanoyl-CoA <=> 3-Oxotetradecanoyl-CoA. (S)-3-Hydroxytetradecanoyl-CoA + NAD+ <=> 3-Oxotetradecanoyl-CoA + NADH (R04739, EC 1.1.1.35). Catalysed by 3-hydroxyacyl-CoA dehydrogenase / enoyl-CoA hydratase / 3-hydroxybutyryl-CoA epimerase: Amir_4372, Amir_5669.
Step 8: 3-Oxotetradecanoyl-CoA <=> Lauroyl-CoA + Acetyl-CoA. Lauroyl-CoA + Acetyl-CoA <=> CoA + 3-Oxotetradecanoyl-CoA (R03858, EC 2.3.1.16). Catalysed by acetyl-CoA acyltransferase: Amir_1544.
Step 9: Lauroyl-CoA => 2-trans-Dodecenoyl-CoA. Lauroyl-CoA + FAD <=> 2-trans-Dodecenoyl-CoA + FADH2 (R03857, EC 1.3.8.7, 1.3.8.8). Catalysed by acyl-CoA dehydrogenase: Amir_1569, Amir_4696; long-chain-acyl-CoA dehydrogenase: Amir_5666.
Step 10: 2-trans-Dodecenoyl-CoA <=> (S)-3-Hydroxydodecanoyl-CoA. (S)-3-Hydroxydodecanoyl-CoA <=> 2-trans-Dodecenoyl-CoA + H2O (R04170, EC 4.2.1.17). Catalysed by enoyl-CoA hydratase: Amir_6065, Amir_6663; 3-hydroxyacyl-CoA dehydrogenase / enoyl-CoA hydratase / 3-hydroxybutyryl-CoA epimerase: Amir_4372, Amir_5669.
Step 11: (S)-3-Hydroxydodecanoyl-CoA <=> 3-Oxododecanoyl-CoA. (S)-3-Hydroxydodecanoyl-CoA + NAD+ <=> 3-Oxododecanoyl-CoA + NADH + H+ (R04741, EC 1.1.1.35). Catalysed by 3-hydroxyacyl-CoA dehydrogenase / enoyl-CoA hydratase / 3-hydroxybutyryl-CoA epimerase: Amir_4372, Amir_5669.
Step 12: 3-Oxododecanoyl-CoA <=> Decanoyl-CoA + Acetyl-CoA. Decanoyl-CoA + Acetyl-CoA <=> CoA + 3-Oxododecanoyl-CoA (R04742, EC 2.3.1.16). Catalysed by acetyl-CoA acyltransferase: Amir_1544.
Step 13: Decanoyl-CoA => trans-Dec-2-enoyl-CoA. Decanoyl-CoA + FAD <=> trans-Dec-2-enoyl-CoA + FADH2 (R04754, EC 1.3.8.7, 1.3.8.8). Catalysed by acyl-CoA dehydrogenase: Amir_1569, Amir_4696; long-chain-acyl-CoA dehydrogenase: Amir_5666.
Step 14: trans-Dec-2-enoyl-CoA <=> (S)-Hydroxydecanoyl-CoA. (S)-Hydroxydecanoyl-CoA <=> trans-Dec-2-enoyl-CoA + H2O (R04744, EC 4.2.1.17). Catalysed by enoyl-CoA hydratase: Amir_6065, Amir_6663; 3-hydroxyacyl-CoA dehydrogenase / enoyl-CoA hydratase / 3-hydroxybutyryl-CoA epimerase: Amir_4372, Amir_5669.
Step 15: (S)-Hydroxydecanoyl-CoA <=> 3-Oxodecanoyl-CoA. Reaction R04743. No gene is listed for this step.
Step 16: 3-Oxodecanoyl-CoA <=> Octanoyl-CoA + Acetyl-CoA. Octanoyl-CoA + Acetyl-CoA <=> CoA + 3-Oxodecanoyl-CoA (R03778, EC 2.3.1.16). Catalysed by acetyl-CoA acyltransferase: Amir_1544.
Step 17: Octanoyl-CoA => trans-Oct-2-enoyl-CoA. Octanoyl-CoA + FAD <=> trans-Oct-2-enoyl-CoA + FADH2 (R03777, EC 1.3.8.7, 1.3.8.8). Catalysed by acyl-CoA dehydrogenase: Amir_1569, Amir_4696; long-chain-acyl-CoA dehydrogenase: Amir_5666.
Step 18: trans-Oct-2-enoyl-CoA <=> (S)-3-Hydroxyoctanoyl-CoA. (S)-3-Hydroxyoctanoyl-CoA <=> trans-Oct-2-enoyl-CoA + H2O (R04746, EC 4.2.1.17). Catalysed by enoyl-CoA hydratase: Amir_6065, Amir_6663; 3-hydroxyacyl-CoA dehydrogenase / enoyl-CoA hydratase / 3-hydroxybutyryl-CoA epimerase: Amir_4372, Amir_5669.
Step 19: (S)-3-Hydroxyoctanoyl-CoA <=> 3-Oxooctanoyl-CoA. (S)-3-Hydroxyoctanoyl-CoA + NAD+ <=> 3-Oxooctanoyl-CoA + NADH + H+ (R04745, EC 1.1.1.35). Catalysed by 3-hydroxyacyl-CoA dehydrogenase / enoyl-CoA hydratase / 3-hydroxybutyryl-CoA epimerase: Amir_4372, Amir_5669.
Step 20: 3-Oxooctanoyl-CoA <=> Hexanoyl-CoA + Acetyl-CoA. Hexanoyl-CoA + Acetyl-CoA <=> CoA + 3-Oxooctanoyl-CoA (R04747, EC 2.3.1.16). Catalysed by acetyl-CoA acyltransferase: Amir_1544.
Step 21: Hexanoyl-CoA => trans-Hex-2-enoyl-CoA. Hexanoyl-CoA + FAD <=> trans-Hex-2-enoyl-CoA + FADH2 (R04751, EC 1.3.8.7, 1.3.8.8). Catalysed by acyl-CoA dehydrogenase: Amir_1569, Amir_4696; long-chain-acyl-CoA dehydrogenase: Amir_5666.
Step 22: trans-Hex-2-enoyl-CoA <=> (S)-Hydroxyhexanoyl-CoA. (S)-Hydroxyhexanoyl-CoA <=> trans-Hex-2-enoyl-CoA + H2O (R04749, EC 4.2.1.17). Catalysed by enoyl-CoA hydratase: Amir_6065, Amir_6663; 3-hydroxyacyl-CoA dehydrogenase / enoyl-CoA hydratase / 3-hydroxybutyryl-CoA epimerase: Amir_4372, Amir_5669.
Step 23: (S)-Hydroxyhexanoyl-CoA <=> 3-Oxohexanoyl-CoA. (S)-Hydroxyhexanoyl-CoA + NAD+ <=> 3-Oxohexanoyl-CoA + NADH + H+ (R04748, EC 1.1.1.35). Catalysed by 3-hydroxyacyl-CoA dehydrogenase / enoyl-CoA hydratase / 3-hydroxybutyryl-CoA epimerase: Amir_4372, Amir_5669.
Step 24: 3-Oxohexanoyl-CoA <=> Butanoyl-CoA + Acetyl-CoA. Acetyl-CoA + Butanoyl-CoA <=> CoA + 3-Oxohexanoyl-CoA (R01177, EC 2.3.1.16, 2.3.1.9). Catalysed by acetyl-CoA C-acetyltransferase: Amir_0699, Amir_4371, Amir_5668, Amir_6104, Amir_6972; acetyl-CoA acyltransferase: Amir_1544.
Step 25: Butanoyl-CoA <=> Crotonoyl-CoA. Butanoyl-CoA + FAD <=> FADH2 + Crotonoyl-CoA (R01175, EC 1.3.8.7). Catalysed by acyl-CoA dehydrogenase: Amir_1569, Amir_4696.
Step 26: Crotonoyl-CoA <=> (S)-3-Hydroxybutanoyl-CoA. (S)-3-Hydroxybutanoyl-CoA <=> Crotonoyl-CoA + H2O (R03026, EC 4.2.1.17). Catalysed by enoyl-CoA hydratase: Amir_6065, Amir_6663; 3-hydroxyacyl-CoA dehydrogenase / enoyl-CoA hydratase / 3-hydroxybutyryl-CoA epimerase: Amir_4372, Amir_5669.
Step 27: (S)-3-Hydroxybutanoyl-CoA <=> Acetoacetyl-CoA. (S)-3-Hydroxybutanoyl-CoA + NAD+ <=> Acetoacetyl-CoA + NADH + H+ (R01975, EC 1.1.1.35). Catalysed by 3-hydroxyacyl-CoA dehydrogenase / enoyl-CoA hydratase / 3-hydroxybutyryl-CoA epimerase: Amir_4372, Amir_5669.
Step 28: Acetoacetyl-CoA <=> Acetyl-CoA. 2 Acetyl-CoA <=> CoA + Acetoacetyl-CoA (R00238, EC 2.3.1.16, 2.3.1.9). Catalysed by acetyl-CoA C-acetyltransferase: Amir_0699, Amir_4371, Amir_5668, Amir_6104, Amir_6972; acetyl-CoA acyltransferase: Amir_1544.

## Fatty acid biosynthesis, initiation (module M00082, partly present)
Step 1: Acetyl-CoA => Malonyl-CoA. ATP + Acetyl-CoA + HCO3- <=> ADP + Orthophosphate + Malonyl-CoA (R00742, EC 6.4.1.2). Catalysed by acetyl-CoA/propionyl-CoA/long-chain acyl-CoA carboxylase, biotin carboxylase, biotin carboxyl carrier protein: Amir_6396.
Step 2: Malonyl-CoA => Malonyl-[acyl-carrier protein]. Malonyl-CoA + Acyl-carrier protein <=> CoA + Malonyl-[acyl-carrier protein] (R01626, EC 2.3.1.39). Catalysed by [acyl-carrier-protein] S-malonyltransferase: Amir_1327, Amir_2690, Amir_4110.
Step 3: From the substrate of step 1: Acetyl-CoA => Acetyl-[acyl-carrier protein]. Reaction R01624. No gene is listed for this step.
Step 4: Acetyl-[acyl-carrier protein] + Malonyl-[acyl-carrier protein] => Acetoacetyl-[acp]. Acetyl-[acyl-carrier protein] + Malonyl-[acyl-carrier protein] <=> Acetoacetyl-[acp] + CO2 + Acyl-carrier protein (R04355, EC 2.3.1.179). Catalysed by 3-oxoacyl-[acyl-carrier-protein] synthase II: Amir_1324, Amir_4857.
Alternative to steps 3-4: Acetyl-CoA + Malonyl-[acyl-carrier protein] => Acetoacetyl-[acp]. Acetyl-CoA + Malonyl-[acyl-carrier protein] <=> Acetoacetyl-[acp] + CoA + CO2 (R10707, EC 2.3.1.180). Catalysed by 3-oxoacyl-[acyl-carrier-protein] synthase III: Amir_1326.

## Further reactions
Acetoacetyl-[acp] => (3R)-3-Hydroxybutanoyl-[acyl-carrier protein]. (3R)-3-Hydroxybutanoyl-[acyl-carrier protein] + NADP+ <=> Acetoacetyl-[acp] + NADPH + H+ (R04533, EC 1.1.1.100). Catalysed by 3-oxoacyl-[acyl-carrier protein] reductase: Amir_1607, Amir_2395, Amir_2916, Amir_3139, Amir_4113, Amir_4658, Amir_5842, Amir_6973.
But-2-enoyl-[acyl-carrier protein] => Butyryl-[acp]. Butyryl-[acp] + NAD+ <=> But-2-enoyl-[acyl-carrier protein] + NADH + H+ (R04429, EC 1.3.1.9). Catalysed by enoyl-[acyl-carrier protein] reductase I: Amir_4851.
But-2-enoyl-[acyl-carrier protein] => Butyryl-[acp]. Butyryl-[acp] + NADP+ <=> But-2-enoyl-[acyl-carrier protein] + NADPH + H+ (R04430, EC 1.3.1.10). Catalysed by enoyl-[acyl-carrier protein] reductase I: Amir_4851.
Butyryl-[acp] + Malonyl-[acyl-carrier protein] => 3-Oxohexanoyl-[acp]. Butyryl-[acp] + Malonyl-[acyl-carrier protein] <=> 3-Oxohexanoyl-[acp] + CO2 + Acyl-carrier protein (R04952, EC 2.3.1.179). Catalysed by 3-oxoacyl-[acyl-carrier-protein] synthase II: Amir_1324, Amir_4857.
3-Oxohexanoyl-[acp] => (3R)-3-Hydroxyhexanoyl-[acyl-carrier protein]. (3R)-3-Hydroxyhexanoyl-[acyl-carrier protein] + NADP+ <=> 3-Oxohexanoyl-[acp] + NADPH + H+ (R04953, EC 1.1.1.100). Catalysed by 3-oxoacyl-[acyl-carrier protein] reductase: Amir_1607, Amir_2395, Amir_2916, Amir_3139, Amir_4113, Amir_4658, Amir_5842, Amir_6973.
trans-Hex-2-enoyl-[acp] => Hexanoyl-[acp]. Hexanoyl-[acp] + NAD+ <=> trans-Hex-2-enoyl-[acp] + NADH + H+ (R04955, EC 1.3.1.9). Catalysed by enoyl-[acyl-carrier protein] reductase I: Amir_4851.
trans-Hex-2-enoyl-[acp] => Hexanoyl-[acp]. Hexanoyl-[acp] + NADP+ <=> trans-Hex-2-enoyl-[acp] + NADPH + H+ (R04956, EC 1.3.1.10). Catalysed by enoyl-[acyl-carrier protein] reductase I: Amir_4851.
Hexanoyl-[acp] + Malonyl-[acyl-carrier protein] => 3-Oxooctanoyl-[acp]. Hexanoyl-[acp] + Malonyl-[acyl-carrier protein] <=> 3-Oxooctanoyl-[acp] + CO2 + Acyl-carrier protein (R04957, EC 2.3.1.179). Catalysed by 3-oxoacyl-[acyl-carrier-protein] synthase II: Amir_1324, Amir_4857.
3-Oxooctanoyl-[acp] => (3R)-3-Hydroxyoctanoyl-[acyl-carrier protein]. (3R)-3-Hydroxyoctanoyl-[acyl-carrier protein] + NADP+ <=> 3-Oxooctanoyl-[acp] + NADPH + H+ (R04536, EC 1.1.1.100). Catalysed by 3-oxoacyl-[acyl-carrier protein] reductase: Amir_1607, Amir_2395, Amir_2916, Amir_3139, Amir_4113, Amir_4658, Amir_5842, Amir_6973.
trans-Oct-2-enoyl-[acp] => Octanoyl-[acp]. Octanoyl-[acp] + NAD+ <=> trans-Oct-2-enoyl-[acp] + NADH + H+ (R04958, EC 1.3.1.9). Catalysed by enoyl-[acyl-carrier protein] reductase I: Amir_4851.
trans-Oct-2-enoyl-[acp] => Octanoyl-[acp]. Octanoyl-[acp] + NADP+ <=> trans-Oct-2-enoyl-[acp] + NADPH + H+ (R04959, EC 1.3.1.10). Catalysed by enoyl-[acyl-carrier protein] reductase I: Amir_4851.
Octanoyl-[acp] + Malonyl-[acyl-carrier protein] => 3-Oxodecanoyl-[acp]. Octanoyl-[acp] + Malonyl-[acyl-carrier protein] <=> 3-Oxodecanoyl-[acp] + CO2 + Acyl-carrier protein (R04960, EC 2.3.1.179). Catalysed by 3-oxoacyl-[acyl-carrier-protein] synthase II: Amir_1324, Amir_4857.
3-Oxodecanoyl-[acp] => (3R)-3-Hydroxydecanoyl-[acyl-carrier protein]. (3R)-3-Hydroxydecanoyl-[acyl-carrier protein] + NADP+ <=> 3-Oxodecanoyl-[acp] + NADPH (R04534, EC 1.1.1.100). Catalysed by 3-oxoacyl-[acyl-carrier protein] reductase: Amir_1607, Amir_2395, Amir_2916, Amir_3139, Amir_4113, Amir_4658, Amir_5842, Amir_6973.
trans-Dec-2-enoyl-[acp] => Decanoyl-[acp]. Decanoyl-[acp] + NAD+ <=> trans-Dec-2-enoyl-[acp] + NADH + H+ (R04961, EC 1.3.1.9). Catalysed by enoyl-[acyl-carrier protein] reductase I: Amir_4851.
trans-Dec-2-enoyl-[acp] => Decanoyl-[acp]. Decanoyl-[acp] + NADP+ <=> trans-Dec-2-enoyl-[acp] + NADPH + H+ (R04962, EC 1.3.1.10). Catalysed by enoyl-[acyl-carrier protein] reductase I: Amir_4851.
Decanoyl-[acp] + Malonyl-[acyl-carrier protein] => 3-Oxododecanoyl-[acp]. Decanoyl-[acp] + Malonyl-[acyl-carrier protein] <=> 3-Oxododecanoyl-[acp] + CO2 + Acyl-carrier protein (R04963, EC 2.3.1.179). Catalysed by 3-oxoacyl-[acyl-carrier-protein] synthase II: Amir_1324, Amir_4857.
3-Oxododecanoyl-[acp] => (3R)-3-Hydroxydodecanoyl-[acyl-carrier protein]. (3R)-3-Hydroxydodecanoyl-[acyl-carrier protein] + NADP+ <=> 3-Oxododecanoyl-[acp] + NADPH + H+ (R04964, EC 1.1.1.100). Catalysed by 3-oxoacyl-[acyl-carrier protein] reductase: Amir_1607, Amir_2395, Amir_2916, Amir_3139, Amir_4113, Amir_4658, Amir_5842, Amir_6973.
trans-Dodec-2-enoyl-[acp] => Dodecanoyl-[acyl-carrier protein]. Dodecanoyl-[acyl-carrier protein] + NAD+ <=> trans-Dodec-2-enoyl-[acp] + NADH + H+ (R04724, EC 1.3.1.9). Catalysed by enoyl-[acyl-carrier protein] reductase I: Amir_4851.
trans-Dodec-2-enoyl-[acp] => Dodecanoyl-[acyl-carrier protein]. Dodecanoyl-[acyl-carrier protein] + NADP+ <=> trans-Dodec-2-enoyl-[acp] + NADPH + H+ (R04725, EC 1.3.1.10). Catalysed by enoyl-[acyl-carrier protein] reductase I: Amir_4851.
Dodecanoyl-[acyl-carrier protein] + Malonyl-[acyl-carrier protein] => 3-Oxotetradecanoyl-[acp]. Dodecanoyl-[acyl-carrier protein] + Malonyl-[acyl-carrier protein] <=> 3-Oxotetradecanoyl-[acp] + CO2 + Acyl-carrier protein (R04726, EC 2.3.1.179). Catalysed by 3-oxoacyl-[acyl-carrier-protein] synthase II: Amir_1324, Amir_4857.
3-Oxotetradecanoyl-[acp] => (3R)-3-Hydroxytetradecanoyl-[acyl-carrier protein]. (3R)-3-Hydroxytetradecanoyl-[acyl-carrier protein] + NADP+ <=> 3-Oxotetradecanoyl-[acp] + NADPH + H+ (R04566, EC 1.1.1.100). Catalysed by 3-oxoacyl-[acyl-carrier protein] reductase: Amir_1607, Amir_2395, Amir_2916, Amir_3139, Amir_4113, Amir_4658, Amir_5842, Amir_6973.
trans-Tetradec-2-enoyl-[acp] => Tetradecanoyl-[acp]. Tetradecanoyl-[acp] + NAD+ <=> trans-Tetradec-2-enoyl-[acp] + NADH + H+ (R04966, EC 1.3.1.9). Catalysed by enoyl-[acyl-carrier protein] reductase I: Amir_4851.
trans-Tetradec-2-enoyl-[acp] => Tetradecanoyl-[acp]. Tetradecanoyl-[acp] + NADP+ <=> trans-Tetradec-2-enoyl-[acp] + NADPH + H+ (R04967, EC 1.3.1.10). Catalysed by enoyl-[acyl-carrier protein] reductase I: Amir_4851.
Tetradecanoyl-[acp] + Malonyl-[acyl-carrier protein] => 3-Oxohexadecanoyl-[acp]. Tetradecanoyl-[acp] + Malonyl-[acyl-carrier protein] <=> 3-Oxohexadecanoyl-[acp] + CO2 + Acyl-carrier protein (R04968, EC 2.3.1.179). Catalysed by 3-oxoacyl-[acyl-carrier-protein] synthase II: Amir_1324, Amir_4857.
3-Oxohexadecanoyl-[acp] => (3R)-3-Hydroxypalmitoyl-[acyl-carrier protein]. (3R)-3-Hydroxypalmitoyl-[acyl-carrier protein] + NADP+ <=> 3-Oxohexadecanoyl-[acp] + NADPH + H+ (R04543, EC 1.1.1.100). Catalysed by 3-oxoacyl-[acyl-carrier protein] reductase: Amir_1607, Amir_2395, Amir_2916, Amir_3139, Amir_4113, Amir_4658, Amir_5842, Amir_6973.
trans-Hexadec-2-enoyl-[acp] => Hexadecanoyl-[acp]. Hexadecanoyl-[acp] + NAD+ <=> trans-Hexadec-2-enoyl-[acp] + NADH + H+ (R04969, EC 1.3.1.9). Catalysed by enoyl-[acyl-carrier protein] reductase I: Amir_4851.
trans-Hexadec-2-enoyl-[acp] => Hexadecanoyl-[acp]. Hexadecanoyl-[acp] + NADP+ <=> trans-Hexadec-2-enoyl-[acp] + NADPH + H+ (R04970, EC 1.3.1.10). Catalysed by enoyl-[acyl-carrier protein] reductase I: Amir_4851.
Hexadecanoic acid => Palmitoyl-CoA. ATP + Hexadecanoic acid + CoA <=> AMP + Palmitoyl-CoA + Diphosphate (R01280, EC 6.2.1.3). Catalysed by long-chain-fatty-acid---CoA ligase: Amir_1383, Amir_3623, Amir_4468, Amir_4650, Amir_6735.
Hexadecanoyl-[acp] => 3-Oxostearoyl-[acp]. Hexadecanoyl-[acp] + Malonyl-[acyl-carrier protein] <=> 3-Oxostearoyl-[acp] + Acyl-carrier protein + CO2 (R07762, EC 2.3.1.179). Catalysed by 3-oxoacyl-[acyl-carrier-protein] synthase II: Amir_1324, Amir_4857.
3-Oxostearoyl-[acp] => (3R)-3-Hydroxyoctadecanoyl-[acyl-carrier protein]. 3-Oxostearoyl-[acp] + NADPH + H+ <=> (3R)-3-Hydroxyoctadecanoyl-[acyl-carrier protein] + NADP+ (R07763, EC 1.1.1.100). Catalysed by 3-oxoacyl-[acyl-carrier protein] reductase: Amir_1607, Amir_2395, Amir_2916, Amir_3139, Amir_4113, Amir_4658, Amir_5842, Amir_6973.
(2E)-Octadecenoyl-[acp] => Octadecanoyl-[acyl-carrier protein]. (2E)-Octadecenoyl-[acp] + NADH + H+ <=> Octadecanoyl-[acyl-carrier protein] + NAD+ (R07765, EC 1.3.1.9). Catalysed by enoyl-[acyl-carrier protein] reductase I: Amir_4851.
Links Stearoyl-CoA and Oleoyl-CoA. Stearoyl-CoA + 2 Ferrocytochrome b5 + Oxygen + 2 H+ <=> Oleoyl-CoA + 2 Ferricytochrome b5 + 2 H2O (R02222, EC 1.14.19.1). Catalysed by stearoyl-CoA desaturase (Delta-9 desaturase): Amir_0660.

## Modules complete in this genome
beta-Oxidation, acyl-CoA synthesis (M00086)
beta-Oxidation (M00087)
